Peptidoglycan biosynthesis in an organism or community that the file does not name
Subsystem of allOutput (diCenzo-GC/S_meliloti_pSymA_swapping), a genome-scale metabolic model of an organism or community that the file does not name. It holds 6 reactions and 5 genes.
The model file names no subsystems; reactions are grouped by the subsystem or pathway that their identifiers have in BiGG, VMH, KEGG or MetaCyc, so a group may be only a fragment of its pathway.

1. Undecaprenyl-diphosphate phosphohydrolase (rxn03901_c0), EC 3.6.1.27
   H2O + Bactoprenyl diphosphate -> H+ + Phosphate + Undecaprenylphosphate  (cytosol)
   Genes: Annotated_BL225C.CDS.10569

2. UDPMurAc(oyl-L-Ala-D-gamma-Glu-L-Lys-D-Ala-D-Ala):undecaprenyl- (rxn03904_c0), EC 2.7.8.13
   Undecaprenylphosphate + UDP-N-acetylmuramoyl-L-alanyl-D-glutamyl-6-carboxy-L-lysyl-D-alanyl- D-alanine <-> UMP + Undecaprenyl-diphospho-N-acetylmuramoyl-L-alanyl-D-glutamyl-meso-2-6-diaminopimeloyl-D-alanyl-D-alanine  (cytosol)
   Genes: Annotated_BL225C.CDS.9133

3. UDPMurAc(oyl-L-Ala-D-gamma-Glu-L-Lys-D-Ala-D-Ala):undecaprenyl- (rxn03903_c0), EC 2.7.8.13
   Undecaprenylphosphate + UDPMurAc(oyl-L-Ala-D-gamma-Glu-L-Lys-D-Ala-D-Ala) <-> UMP + MurAc(oyl-L-Ala-D-gamma-Glu-L-Lys-D-Ala-D-Ala)-diphospho- undecaprenol  (cytosol)
   Genes: Annotated_BL225C.CDS.9133

4. UDP-N-acetylglucosamine-N-acetylmuramyl-(pentapeptide)pyrophosphoryl-undecaprenol N-acetylglucosamine transferase (rxn03933_c0), EC 2.4.1.227
   UDP-N-acetylglucosamine + MurAc(oyl-L-Ala-D-gamma-Glu-L-Lys-D-Ala-D-Ala)-diphospho- undecaprenol <-> UDP + Undecaprenyl-diphospho-N-acetylmuramoyl-(N-acetylglucosamine)-L-alanyl-gamma-D-glutamyl-L-lysyl-D-alanyl-D-alanine  (cytosol)
   Genes: Annotated_BL225C.CDS.9130

5. Undecaprenyl-diphospho-N-acetylmuramoyl-(N-acetylglucosamine)- (rxn03407_c0), EC 6.3.5.-
   ATP + NH3 + Undecaprenyl-diphospho-N-acetylmuramoyl-(N-acetylglucosamine)-L-alanyl-gamma-D-glutamyl-L-lysyl-D-alanyl-D-alanine -> H+ + ADP + Phosphate + Undecaprenyl-diphospho-N-acetylmuramoyl-(N-acetylglucosamine)-L-alanyl-D-isoglutaminyl-L-lysyl-D-alanyl-D-alanine  (cytosol)
   Genes: Annotated_BL225C.CDS.10332 or Annotated_BL225C.CDS.8524

6. UDP-N-acetylglucosamine-N-acetylmuramyl-(pentapeptide)pyrophosphoryl-undecaprenol N-acetylglucosamine transferase (rxn03408_c0), EC 2.4.1.227
   UDP-N-acetylglucosamine + Undecaprenyl-diphospho-N-acetylmuramoyl-L-alanyl-D-glutamyl-meso-2-6-diaminopimeloyl-D-alanyl-D-alanine <-> Undecaprenyl-diphospho-N-acetylmuramoyl--N-acetylglucosamine-L-ala-D-glu-meso-2-6-diaminopimeloyl-D-ala-D-ala + UDP  (cytosol)
   Genes: Annotated_BL225C.CDS.9130

Genes: Annotated_BL225C.CDS.10332, Annotated_BL225C.CDS.8524, Annotated_BL225C.CDS.10569, Annotated_BL225C.CDS.9130, Annotated_BL225C.CDS.9133